Transport in Bacteroides fragilis 2 (metagenomic species pangenome msp_0033)
Subsystem of Gut microbiome atlas model msp_0033, a genome-scale metabolic model of Bacteroides fragilis 2 (metagenomic species pangenome msp_0033). It holds 175 reactions.
The model file names no subsystems; reactions are grouped by the subsystem or pathway that their identifiers have in BiGG, VMH, KEGG or MetaCyc, so a group may be only a fragment of its pathway.

reaction | equation | compartment | EC | gene rule | PMID
rxn13687: cytochrome-c peroxidase | 2 Cytochrome c2+ [cytosol] + 2 H+ [extracellular] + H2O2 [extracellular] -> 2 Cytochrome c3+ [cytosol] + 2 H2O [extracellular] | several | 1.11.1.5 | - | -
rxn13688: cytochrome-c oxidase (2 protons translocated) | 0.5 O2 [cytosol] + 4 H+ [cytosol] + 2 Cytochrome c2+ [cytosol] -> H2O [cytosol] + 2 Cytochrome c3+ [cytosol] + 2 H+ [extracellularC] | several | 1.9.3.1 | - | -
t_Cl | Cl- [boundary] <-> Cl- [cytosol] | several | - | - | -
t_Sulfate | Sulfate [boundary] <-> Sulfate [cytosol] | several | - | - | -
t_Cu2+ | Cu2+ [boundary] <-> Cu2+ [cytosol] | several | - | - | -
t_Mg | Mg [boundary] <-> Mg [cytosol] | several | - | - | -
t_Ca2+ | Ca2+ [boundary] <-> Ca2+ [cytosol] | several | - | - | -
t_NH3 | NH3 [boundary] <-> NH3 [cytosol] | several | - | - | -
t_H2O | H2O [boundary] <-> H2O [cytosol] | several | - | - | -
t_Biomass | Biomass [boundary] <-> Biomass [cytosol] | several | - | - | -
t_Butyrate | Butyrate [boundary] <-> Butyrate [cytosol] | several | - | - | -
t_D-Lactate | D-Lactate [boundary] <-> D-Lactate [cytosol] | several | - | - | -
t_Ethanol | Ethanol [boundary] <-> Ethanol [cytosol] | several | - | - | -
t_Formate | Formate [boundary] <-> Formate [cytosol] | several | - | - | -
t_H2 | H2 [boundary] <-> H2 [cytosol] | several | - | - | -
t_L-Lactate | L-Lactate [boundary] <-> L-Lactate [cytosol] | several | - | - | -
t_Nitrite | Nitrite [boundary] <-> Nitrite [cytosol] | several | - | - | -
t_Phosphate | Phosphate [boundary] <-> Phosphate [cytosol] | several | - | - | -
t_Propionate | Propionate [boundary] <-> Propionate [cytosol] | several | - | - | -
t_O2 | O2 [boundary] <-> O2 [cytosol] | several | - | - | -
t_D-Glucose | D-Glucose [boundary] <-> D-Glucose [cytosol] | several | - | - | -
t_CO2 | CO2 [boundary] <-> CO2 [cytosol] | several | - | - | -
t_Acetate | Acetate [boundary] <-> Acetate [cytosol] | several | - | - | -
t_Succinate | Succinate [boundary] <-> Succinate [cytosol] | several | - | - | -
t_(S,S)-2,3-Butanediol | (S,S)-2,3-Butanediol [boundary] <-> (S,S)-2,3-Butanediol [cytosol] | several | - | - | -
t_H2S | H2S [boundary] <-> H2S [cytosol] | several | - | - | -
t_Fe2 | Fe2+ [boundary] <-> Fe2+ [cytosol] | several | - | - | -
t_fe3 | fe3 [boundary] <-> fe3 [cytosol] | several | - | - | -
t_Acetaldehyde | Acetaldehyde [boundary] <-> Acetaldehyde [cytosol] | several | - | - | -
t_Adenosine | Adenosine [boundary] <-> Adenosine [cytosol] | several | - | - | -
t_Allantoin | Allantoin [boundary] <-> Allantoin [cytosol] | several | - | - | -
t_AMP | AMP [boundary] <-> AMP [cytosol] | several | - | - | -
t_Amylotriose | Amylotriose [boundary] <-> Amylotriose [cytosol] | several | - | - | -
t_BIOT | BIOT [boundary] <-> BIOT [cytosol] | several | - | - | -
t_Choline | Choline [boundary] <-> Choline [cytosol] | several | - | - | -
t_Cytidine | Cytidine [boundary] <-> Cytidine [cytosol] | several | - | - | -
t_Cytosine | Cytosine [boundary] <-> Cytosine [cytosol] | several | - | - | -
t_DAlanine | D-Alanine [boundary] <-> D-Alanine [cytosol] | several | - | - | -
t_Deoxyadenosine | Deoxyadenosine [boundary] <-> Deoxyadenosine [cytosol] | several | - | - | -
t_Deoxycytidine | Deoxycytidine [boundary] <-> Deoxycytidine [cytosol] | several | - | - | -
t_Deoxyguanosine | Deoxyguanosine [boundary] <-> Deoxyguanosine [cytosol] | several | - | - | -
t_Deoxyinosine | Deoxyinosine [boundary] <-> Deoxyinosine [cytosol] | several | - | - | -
t_Deoxyuridine | Deoxyuridine [boundary] <-> Deoxyuridine [cytosol] | several | - | - | -
t_DRibose | D-Ribose [boundary] <-> D-Ribose [cytosol] | several | - | - | -
t_DSerine | D-Serine [boundary] <-> D-Serine [cytosol] | several | - | - | -
t_GLUM | GLUM [boundary] <-> GLUM [cytosol] | several | - | - | -
t_Glycerol | Glycerol [boundary] <-> Glycerol [cytosol] | several | - | - | -
t_GSH | GSH [boundary] <-> GSH [cytosol] | several | - | - | -
t_Guanine | Guanine [boundary] <-> Guanine [cytosol] | several | - | - | -
t_H2S2O3 | H2S2O3 [boundary] <-> H2S2O3 [cytosol] | several | - | - | -
t_Heme | Heme [boundary] <-> Heme [cytosol] | several | - | - | -
t_Homocysteine | Homocysteine [boundary] <-> Homocysteine [cytosol] | several | - | - | -
t_HYXN | HYXN [boundary] <-> HYXN [cytosol] | several | - | - | -
t_Inosine | Inosine [boundary] <-> Inosine [cytosol] | several | - | - | -
t_LACT | LACT [boundary] <-> LACT [cytosol] | several | - | - | -
t_LAlanine | L-Alanine [boundary] <-> L-Alanine [cytosol] | several | - | - | -
t_LArabinose | L-Arabinose [boundary] <-> L-Arabinose [cytosol] | several | - | - | -
t_LArginine | L-Arginine [boundary] <-> L-Arginine [cytosol] | several | - | - | -
t_LAsparagine | L-Asparagine [boundary] <-> L-Asparagine [cytosol] | several | - | - | -
t_LAspartate | L-Aspartate [boundary] <-> L-Aspartate [cytosol] | several | - | - | -
t_LCysteine | L-Cysteine [boundary] <-> L-Cysteine [cytosol] | several | - | - | -
t_LGlutamate | L-Glutamate [boundary] <-> L-Glutamate [cytosol] | several | - | - | -
t_LGlutamine | L-Glutamine [boundary] <-> L-Glutamine [cytosol] | several | - | - | -
t_LHistidine | L-Histidine [boundary] <-> L-Histidine [cytosol] | several | - | - | -
t_LInositol | L-Inositol [boundary] <-> L-Inositol [cytosol] | several | - | - | -
t_LIsoleucine | L-Isoleucine [boundary] <-> L-Isoleucine [cytosol] | several | - | - | -
t_LLeucine | L-Leucine [boundary] <-> L-Leucine [cytosol] | several | - | - | -
t_LLysine | L-Lysine [boundary] <-> L-Lysine [cytosol] | several | - | - | -
t_LMethionine | L-Methionine [boundary] <-> L-Methionine [cytosol] | several | - | - | -
t_LPhenylalanine | L-Phenylalanine [boundary] <-> L-Phenylalanine [cytosol] | several | - | - | -
t_LThreonine | L-Threonine [boundary] <-> L-Threonine [cytosol] | several | - | - | -
t_LTryptophan | L-Tryptophan [boundary] <-> L-Tryptophan [cytosol] | several | - | - | -
t_LTyrosine | L-Tyrosine [boundary] <-> L-Tyrosine [cytosol] | several | - | - | -
t_LValine | L-Valine [boundary] <-> L-Valine [cytosol] | several | - | - | -
t_Maltose | Maltose [boundary] <-> Maltose [cytosol] | several | - | - | -
t_Niacin | Niacin [boundary] <-> Niacin [cytosol] | several | - | - | -
t_Ornithine | Ornithine [boundary] <-> Ornithine [cytosol] | several | - | - | -
t_PPi | PPi [boundary] <-> PPi [cytosol] | several | - | - | -
t_Pyridoxol | Pyridoxol [boundary] <-> Pyridoxol [cytosol] | several | - | - | -
t_XAN | XAN [boundary] <-> XAN [cytosol] | several | - | - | -
t_(R)3Hydroxybutanoate | (R)-3-Hydroxybutanoate [boundary] <-> (R)-3-Hydroxybutanoate [cytosol] | several | - | - | -
t_1,3Propanediol | 1,3-Propanediol [boundary] <-> 1,3-Propanediol [cytosol] | several | - | - | -
t_5Deoxyadenosine | 5'-Deoxyadenosine [boundary] <-> 5'-Deoxyadenosine [cytosol] | several | - | - | -
t_Acetoacetate | Acetoacetate [boundary] <-> Acetoacetate [cytosol] | several | - | - | -
t_Calomide | Calomide [boundary] <-> Calomide [cytosol] | several | - | - | -
t_Carnosine | Carnosine [boundary] <-> Carnosine [cytosol] | several | - | - | -
t_Cbl | Cbl [boundary] <-> Cbl [cytosol] | several | - | - | -
t_Citrate | Citrate [boundary] <-> Citrate [cytosol] | several | - | - | -
t_CysGly | Cys-Gly [boundary] <-> Cys-Gly [cytosol] | several | - | - | -
t_Dulcose | Dulcose [boundary] <-> Dulcose [cytosol] | several | - | - | -
t_Glycine | Glycine [boundary] <-> Glycine [cytosol] | several | - | - | -
t_Glycolaldehyde | Glycolaldehyde [boundary] <-> Glycolaldehyde [cytosol] | several | - | - | -
t_LProline | L-Proline [boundary] <-> L-Proline [cytosol] | several | - | - | -
t_Maltohexaose | Maltohexaose [boundary] <-> Maltohexaose [cytosol] | several | - | - | -
t_Methanol | Methanol [boundary] <-> Methanol [cytosol] | several | - | - | -
t_NAcetylDglucosamine | N-Acetyl-D-glucosamine [boundary] <-> N-Acetyl-D-glucosamine [cytosol] | several | - | - | -
t_PM | PM [boundary] <-> PM [cytosol] | several | - | - | -
t_Putrescine | Putrescine [boundary] <-> Putrescine [cytosol] | several | - | - | -
t_Pyridoxal | Pyridoxal [boundary] <-> Pyridoxal [cytosol] | several | - | - | -
t_Riboflavin | Riboflavin [boundary] <-> Riboflavin [cytosol] | several | - | - | -
t_Sorbitol | Sorbitol [boundary] <-> Sorbitol [cytosol] | several | - | - | -
t_Spermidine | Spermidine [boundary] <-> Spermidine [cytosol] | several | - | - | -
t_Sucrose | Sucrose [boundary] <-> Sucrose [cytosol] | several | - | - | -
t_Taurine | Taurine [boundary] <-> Taurine [cytosol] | several | - | - | -
t_Thiamin | Thiamin [boundary] <-> Thiamin [cytosol] | several | - | - | -
t_Thymidine | Thymidine [boundary] <-> Thymidine [cytosol] | several | - | - | -
t_Thyminose | Thyminose [boundary] <-> Thyminose [cytosol] | several | - | - | -
t_TRHL | TRHL [boundary] <-> TRHL [cytosol] | several | - | - | -
t_Uracil | Uracil [boundary] <-> Uracil [cytosol] | several | - | - | -
t_Uridine | Uridine [boundary] <-> Uridine [cytosol] | several | - | - | -
t_Mn2+ | Mn2+ [boundary] <-> Mn2+ [cytosol] | several | - | - | -
t_Formaldehyde | Formaldehyde [boundary] <-> Formaldehyde [cytosol] | several | - | - | -
t_Fumarate | Fumarate [boundary] <-> Fumarate [cytosol] | several | - | - | -
t_Oxidized glutathione | Oxidized glutathione [boundary] <-> Oxidized glutathione [cytosol] | several | - | - | -
t_Adenine | Adenine [boundary] <-> Adenine [cytosol] | several | - | - | -
t_Nicotinamide | Nicotinamide [boundary] <-> Nicotinamide [cytosol] | several | - | - | -
t_4-Hydroxybenzoate | 4-Hydroxybenzoate [boundary] <-> 4-Hydroxybenzoate [cytosol] | several | - | - | -
t_Co2+ | Co2+ [boundary] <-> Co2+ [cytosol] | several | - | - | -
t_D-Arabinose | D-Arabinose [boundary] <-> D-Arabinose [cytosol] | several | - | - | -
t_D-Glutamate | D-Glutamate [boundary] <-> D-Glutamate [cytosol] | several | - | - | -
t_Nitrate | Nitrate [boundary] <-> Nitrate [cytosol] | several | - | - | -
t_Chorismate | Chorismate [boundary] <-> Chorismate [cytosol] | several | - | - | -
t_Folate | Folate [boundary] <-> Folate [cytosol] | several | - | - | -
t_N-Acetyl-D-mannosamine | N-Acetyl-D-mannosamine [boundary] <-> N-Acetyl-D-mannosamine [cytosol] | several | - | - | -
t_Siroheme | Siroheme [boundary] <-> Siroheme [cytosol] | several | - | - | -
t_Selenate | Selenate [boundary] <-> Selenate [cytosol] | several | - | - | -
t_Menaquinone 7 | Menaquinone 7 [boundary] <-> Menaquinone 7 [cytosol] | several | - | - | -
rxn13727: NADH dehydrogenase (menaquinone-7 & 4 protons) | NADH [cytosol] + 5 H+ [cytosol] + Menaquinone 7 [cytosol] -> NAD [cytosol] + mql7 [cytosol] + 4 H+ [extracellularC] | several | 1.6.5.3 | - | -
rxn13735: Nitrite Reductase | 3 mql7 [cytosol] + 2 H+ [extracellular] + Nitrite [extracellular] -> 3 Menaquinone 7 [cytosol] + NH3 [extracellular] + 2 H2O [extracellular] | several | 1.7.2.2 | - | -
rxn12665: NADH dehydrogenase (Menaquinone 7 & 2 protons) | NADH [cytosol] + 3 H+ [cytosol] + Menaquinone 7 [cytosol] -> NAD [cytosol] + mql7 [cytosol] + 2 H+ [extracellularC] | several | - | - | -
t_2-Demethylmenaquinone 8 | 2-Demethylmenaquinone 8 [boundary] <-> 2-Demethylmenaquinone 8 [cytosol] | several | - | - | -
rxn08974: NADH dehydrogenase (demethylmenaquinone-8 & 3 protons) (periplasm) | NADH [cytosol] + 2-Demethylmenaquinone 8 [cytosol] + H+ [extracellularC] -> NAD [cytosol] + 2-Demethylmenaquinol 8 [cytosol] | several | 1.6.5.3 | - | -
rxn10124: NADH dehydrogenase (demethylmenaquinone-8 & 2.8 protons) | NADH [cytosol] + 3.8 H+ [cytosol] + 2-Demethylmenaquinone 8 [cytosol] -> NAD [cytosol] + 2-Demethylmenaquinol 8 [cytosol] + 2.8 H+ [extracellularC] | several | 1.6.5.3 | - | -
t_Menaquinone 8 | Menaquinone 8 [boundary] <-> Menaquinone 8 [cytosol] | several | - | - | -
rxn08973: NADH dehydrogenase (menaquinone-8 & 3 protons) (periplasm) | NADH [cytosol] + 4 H+ [cytosol] + Menaquinone 8 [cytosol] -> NAD [cytosol] + Menaquinol 8 [cytosol] + 3 H+ [extracellularC] | several | 1.6.5.3 | - | -
rxn10123: NADH dehydrogenase (menaquinone-8 & 2 protons) | NADH [cytosol] + 3 H+ [cytosol] + Menaquinone 8 [cytosol] -> NAD [cytosol] + Menaquinol 8 [cytosol] + 2 H+ [extracellularC] | several | 1.6.5.3 | - | -
t_Ubiquinone-8 | Ubiquinone-8 [boundary] <-> Ubiquinone-8 [cytosol] | several | - | - | -
t_2-Oxobutyrate | 2-Oxobutyrate [boundary] <-> 2-Oxobutyrate [cytosol] | several | - | - | -
t_3MOP | 3MOP [boundary] <-> 3MOP [cytosol] | several | - | - | -
t_ABEE | ABEE [boundary] <-> ABEE [cytosol] | several | - | - | -
t_Neu5Ac | Neu5Ac [boundary] <-> Neu5Ac [cytosol] | several | - | - | -
t_Glycerol-3-phosphate | Glycerol-3-phosphate [boundary] <-> Glycerol-3-phosphate [cytosol] | several | - | - | -
t_H+ | H+ [boundary] <-> H+ [cytosol] | several | - | - | -
t_indol | indol [boundary] <-> indol [cytosol] | several | - | - | -
t_Nicotinamide ribonucleotide | Nicotinamide ribonucleotide [boundary] <-> Nicotinamide ribonucleotide [cytosol] | several | - | - | -
t_PAN | PAN [boundary] <-> PAN [cytosol] | several | - | - | -
t_Pyridoxal phosphate | Pyridoxal phosphate [boundary] <-> Pyridoxal phosphate [cytosol] | several | - | - | -
t_Zn2+ | Zn2+ [boundary] <-> Zn2+ [cytosol] | several | - | - | -
t_1,2-Diacyl-sn-glycerol dioctadecanoyl | 1,2-Diacyl-sn-glycerol dioctadecanoyl [boundary] <-> 1,2-Diacyl-sn-glycerol dioctadecanoyl [cytosol] | several | - | - | -
t_meso-2,6-Diaminopimelate | meso-2,6-Diaminopimelate [boundary] <-> meso-2,6-Diaminopimelate [cytosol] | several | - | - | -
t_L-Serine | L-Serine [boundary] <-> L-Serine [cytosol] | several | - | - | -
t_D-Fructose | D-Fructose [boundary] <-> D-Fructose [cytosol] | several | - | - | -
t_D-Mannose | D-Mannose [boundary] <-> D-Mannose [cytosol] | several | - | - | -
t_Cholesterol | Cholesterol [boundary] <-> Cholesterol [cytosol] | several | - | - | -
t_Arachidonate | Arachidonate [boundary] <-> Arachidonate [cytosol] | several | - | - | -
t_beta D-Galactose | beta D-Galactose [boundary] <-> beta D-Galactose [cytosol] | several | - | - | -
t_L-Fucose | L-Fucose [boundary] <-> L-Fucose [cytosol] | several | - | - | -
t_Arabinan | Arabinan [boundary] <-> Arabinan [cytosol] | several | - | - | -
t_Starch | Starch [boundary] <-> Starch [cytosol] | several | - | - | -
t_octanoate | octanoate [boundary] <-> octanoate [cytosol] | several | - | - | -
t_Melibiose | Melibiose [boundary] <-> Melibiose [cytosol] | several | - | - | -
t_Linolenate | Linolenate [boundary] <-> Linolenate [cytosol] | several | - | - | -
t_Amylose | Amylose [boundary] <-> Amylose [cytosol] | several | - | - | -
t_Linoleate | Linoleate [boundary] <-> Linoleate [cytosol] | several | - | - | -
t_Raffinose_Melitose | Melitose [boundary] <-> Melitose [cytosol] | several | - | - | -
t_Isovaleric_acid | Isovaleric acid [boundary] <-> Isovaleric acid [cytosol] | several | - | - | -
t_H2O2 | H2O2 [boundary] <-> H2O2 [cytosol] | several | - | - | -
t_Nitric_oxide | NO [boundary] <-> NO [cytosol] | several | - | - | -
rxn08972: NADH dehydrogenase (ubiquinone-8 & 3 protons) (periplasm) | NADH [cytosol] + 4 H+ [cytosol] + Ubiquinone-8 [cytosol] -> NAD [cytosol] + Ubiquinol-8 [cytosol] + 3 H+ [extracellularC] | several | 1.6.5.3 | - | -
rxn06111: NADH:ubiquinone oxidoreductase | QH2 [cytosol] -> Q [cytosol] + 2 H+ [extracellularC] | several | 1.6.5.3, 1.6.99.3 | - | -
rxn13726: NADH dehydrogenase (ubiquinone-8 & 4 protons) | NADH [cytosol] + 5 H+ [cytosol] + Ubiquinone-8 [cytosol] -> NAD [cytosol] + Ubiquinol-8 [cytosol] + 4 H+ [extracellularC] | several | 1.6.5.3 | - | -
rxn10122: NADH dehydrogenase (ubiquinone-8 & 3.5 protons) | NADH [cytosol] + 4.5 H+ [cytosol] + Ubiquinone-8 [cytosol] -> NAD [cytosol] + Ubiquinol-8 [cytosol] + 3.5 H+ [extracellularC] | several | 1.6.5.3 | - | -
t_Sulfite | Sulfite [boundary] <-> Sulfite [cytosol] | several | - | - | -
rxn13734: Nitrite Reductase | 3 methymenaquinol 7 [cytosol] + 2 H+ [extracellular] + Nitrite [extracellular] -> 3 methylmenaquinone 7 [cytosol] + NH3 [extracellular] + 2 H2O [extracellular] | several | 1.7.2.2 | - | -
rxn13729: NADH dehydrogenase (methylmenaquinone-7 & 4 protons) | NADH [cytosol] + 5 H+ [cytosol] + methylmenaquinone 7 [cytosol] -> NAD [cytosol] + methymenaquinol 7 [cytosol] + 4 H+ [extracellularC] | several | 1.6.5.3 | - | -